Triacylglycerol Synthesis in Mus musculus
Subsystem of RAW264_7_without metabolites (mabouelkheirdepauw/modelwithoutmetabolites), a genome-scale metabolic model of Mus musculus. It holds 3 reactions and 9 genes.

reaction | equation | compartment | EC | gene rule | PMID
Diacylglycerol acyltransferase | R total 3 Coenzyme A + diacylglycerol (homo sapiens) -> CoA + triacylglycerol (homo sapiens) | cytoplasm | - | (Dgat1) or (Dgat2) | -
Glycerol-3-phosphate acyltransferase | R total Coenzyme A + Glycerol 3-phosphate -> lysophosphatidic acid (homo sapiens) + CoA | cytoplasm | - | Gpam | -
1-acylglycerol-3-phosphate O-acyltransferase 1 | R total 2 coenzyme A + lysophosphatidic acid (homo sapiens) -> CoA + phosphatidic acid (homo sapiens) | cytoplasm | - | (Agpat2) or (Gpat4) or (Agpat4) or (Agpat3) or (Agpat3) or (Agpat5) or (Agpat1) | -

Genes: Agpat2, Gpat4, Agpat4, Agpat3, Agpat5, Agpat1, Dgat1, Dgat2, Gpam